Pathway: Vancomycin resistance - Nostoc sp. PCC 7524
KEGG pathway nop01502
Organism: Nostoc sp. PCC 7524 (Prokaryotes > Bacteria > Cyanobacteriota > Nostoc)
Projected from a reference pathway through KEGG orthologs, so not all of it need apply to this organism.
Class: Human Diseases > Drug resistance: antimicrobial

Genes
* Nos7524_1568: D-alanyl-D-alanine dipeptidase [K08641; EC 3.4.13.22]
* Nos7524_0285: D-alanine--D-alanine ligase [K01921; EC 6.3.2.4]
* Nos7524_3729: alanine racemase [K01775; EC 5.1.1.1]
* Nos7524_3738: UDP-N-acetylmuramoyl-tripeptide--D-alanyl-D-alanine ligase [K01929; EC 6.3.2.10]
* Nos7524_4286: Phospho-N-acetylmuramoyl-pentapeptide-transferase [K01000; EC 2.7.8.13]
* Nos7524_5520: UDP-N-acetylglucosamine--N-acetylmuramyl-(pentapeptide) pyrophosphoryl-undecaprenol N-acetylglucosamine transferase [K02563; EC 2.4.1.227]
* Nos7524_3397: D-alanyl-D-alanine carboxypeptidase [K07260; EC 3.4.17.14]
